Cell Envelope Biosynthesis in Escherichia coli str. K-12 substr. MG1655
Subsystem of iML1515-ROS (RamanLab/minRerouting), a genome-scale metabolic model of Escherichia coli str. K-12 substr. MG1655. It holds 138 reactions and 58 genes.
The model file names no subsystems; reactions are grouped by the subsystem or pathway that their identifiers have in BiGG, VMH, KEGG or MetaCyc, so a group may be only a fragment of its pathway.

- Acetoacetyl-ACP + H+ + NADPH <=> (3R)-3-Hydroxyacyl-[acyl-carrier protein] + NADP+ in the cytosol. 3-oxoacyl-[acyl-carrier-protein] reductase (n-C4:0) (EC 1.1.1.100), encoded by fabG [b1093].
- (3R)-3-Hydroxyacyl-[acyl-carrier protein] => But-2-enoyl-[acyl-carrier protein] + H2O in the cytosol. 3-hydroxyacyl-[acyl-carrier-protein] dehydratase (n-C4:0) (EC 4.2.1.58), encoded by fabA [b0954] or fabZ [b0180].
- But-2-enoyl-[acyl-carrier protein] + H+ + NADH => Butyryl-ACP (n-C4:0ACP) + NAD+ in the cytosol. Enoyl-[acyl-carrier-protein] reductase (NADH) (n-C4:0) (EC 2.3.1.-), encoded by fabI [b1288].
- Butyryl-ACP (n-C4:0ACP) + H+ + Malonyl-[acyl-carrier protein] => 3-Oxohexanoyl-[acyl-carrier protein] + Acyl carrier protein + CO2 in the cytosol. 3-oxoacyl-[acyl-carrier-protein] synthase (n-C6:0) (EC 2.3.1.86), encoded by fabF [b1095] or fabB [b2323].
- 3-Oxohexanoyl-[acyl-carrier protein] + H+ + NADPH <=> (R)-3-Hydroxyhexanoyl-[acyl-carrier protein] + NADP+ in the cytosol. 3-oxoacyl-[acyl-carrier-protein] reductase (n-C6:0) (EC 1.1.1.100, 2.3.1.-, 2.3.1.85), encoded by fabG [b1093].
- (R)-3-Hydroxyhexanoyl-[acyl-carrier protein] => H2O + Trans-Hex-2-enoyl-[acyl-carrier protein] in the cytosol. 3-hydroxyacyl-[acyl-carrier-protein] dehydratase (n-C6:0) (EC 2.3.1.-, 2.3.1.85, 2.3.1.86), encoded by fabA [b0954] or fabZ [b0180].
- H+ + NADH + Trans-Hex-2-enoyl-[acyl-carrier protein] => Hexanoyl-ACP (n-C6:0ACP) + NAD+ in the cytosol. Enoyl-[acyl-carrier-protein] reductase (NADH) (n-C6:0) (EC 2.3.1.-), encoded by fabI [b1288].
- H+ + Hexanoyl-ACP (n-C6:0ACP) + Malonyl-[acyl-carrier protein] => 3-Oxooctanoyl-[acyl-carrier protein] + Acyl carrier protein + CO2 in the cytosol. 3-oxoacyl-[acyl-carrier-protein] synthase (n-C8:0) (EC 2.3.1.86), encoded by fabB [b2323] or fabF [b1095].
- 3-Oxooctanoyl-[acyl-carrier protein] + H+ + NADPH <=> (R)-3-Hydroxyoctanoyl-[acyl-carrier protein] + NADP+ in the cytosol. 3-oxoacyl-[acyl-carrier-protein] reductase (n-C8:0) (EC 1.1.1.100, 2.3.1.-, 2.3.1.85), encoded by fabG [b1093].
- (R)-3-Hydroxyoctanoyl-[acyl-carrier protein] => H2O + Trans-Oct-2-enoyl-[acyl-carrier protein] in the cytosol. 3-hydroxyacyl-[acyl-carrier-protein] dehydratase (n-C8:0) (EC 2.3.1.-, 2.3.1.85, 2.3.1.86), encoded by fabA [b0954] or fabZ [b0180].
- H+ + NADH + Trans-Oct-2-enoyl-[acyl-carrier protein] => NAD+ + Octanoyl-ACP (n-C8:0ACP) in the cytosol. Enoyl-[acyl-carrier-protein] reductase (NADH) (n-C8:0) (EC 2.3.1.-), encoded by fabI [b1288].
- H+ + Malonyl-[acyl-carrier protein] + Octanoyl-ACP (n-C8:0ACP) => 3-Oxodecanoyl-[acyl-carrier protein] + Acyl carrier protein + CO2 in the cytosol. 3-oxoacyl-[acyl-carrier-protein] synthase (n-C10:0) (EC 2.3.1.86), encoded by fabB [b2323] or fabF [b1095].
- 3-Oxodecanoyl-[acyl-carrier protein] + H+ + NADPH <=> (R)-3-Hydroxydecanoyl-[acyl-carrier protein] + NADP+ in the cytosol. 3-oxoacyl-[acyl-carrier-protein] reductase (n-C10:0) (EC 1.1.1.100, 2.3.1.-, 2.3.1.85), encoded by fabG [b1093].
- (R)-3-Hydroxydecanoyl-[acyl-carrier protein] => H2O + Trans-Dec-2-enoyl-[acyl-carrier protein] in the cytosol. 3-hydroxyacyl-[acyl-carrier-protein] dehydratase (n-C10:0) (EC 2.3.1.-, 2.3.1.85, 2.3.1.86), encoded by fabA [b0954] or fabZ [b0180].
- H+ + NADH + Trans-Dec-2-enoyl-[acyl-carrier protein] => Decanoyl-ACP (n-C10:0ACP) + NAD+ in the cytosol. Enoyl-[acyl-carrier-protein] reductase (NADH) (n-C10:0) (EC 2.3.1.-), encoded by fabI [b1288].
- Decanoyl-ACP (n-C10:0ACP) + H+ + Malonyl-[acyl-carrier protein] => 3-Oxododecanoyl-[acyl-carrier protein] + Acyl carrier protein + CO2 in the cytosol. 3-oxoacyl-[acyl-carrier-protein] synthase (n-C12:0) (EC 2.3.1.86), encoded by fabF [b1095] or fabB [b2323].
- 3-Oxododecanoyl-[acyl-carrier protein] + H+ + NADPH <=> (R)-3-Hydroxydodecanoyl-[acyl-carrier protein] + NADP+ in the cytosol. 3-oxoacyl-[acyl-carrier-protein] reductase (n-C12:0) (EC 1.1.1.100, 2.3.1.-, 2.3.1.85), encoded by fabG [b1093].
- (R)-3-Hydroxydodecanoyl-[acyl-carrier protein] => H2O + Trans-Dodec-2-enoyl-[acyl-carrier protein] in the cytosol. 3-hydroxyacyl-[acyl-carrier-protein] dehydratase (n-C12:0) (EC 2.3.1.-, 2.3.1.85, 2.3.1.86), encoded by fabZ [b0180] or fabA [b0954].
- H+ + NADH + Trans-Dodec-2-enoyl-[acyl-carrier protein] => Dodecanoyl-ACP (n-C12:0ACP) + NAD+ in the cytosol. Enoyl-[acyl-carrier-protein] reductase (NADH) (n-C12:0) (EC 2.3.1.-), encoded by fabI [b1288].
- Dodecanoyl-ACP (n-C12:0ACP) + H+ + Malonyl-[acyl-carrier protein] => 3-Oxotetradecanoyl-[acyl-carrier protein] + Acyl carrier protein + CO2 in the cytosol. 3-oxoacyl-[acyl-carrier-protein] synthase (n-C14:0) (EC 2.3.1.86), encoded by fabB [b2323] or fabF [b1095].
- 3-Oxotetradecanoyl-[acyl-carrier protein] + H+ + NADPH <=> (R)-3-Hydroxytetradecanoyl-[acyl-carrier protein] + NADP+ in the cytosol. 3-oxoacyl-[acyl-carrier-protein] reductase (n-C14:0) (EC 1.1.1.100, 2.3.1.-, 2.3.1.85), encoded by fabG [b1093].
- (R)-3-Hydroxytetradecanoyl-[acyl-carrier protein] => H2O + Trans-Tetradec-2-enoyl-[acyl-carrier protein] in the cytosol. 3-hydroxyacyl-[acyl-carrier-protein] dehydratase (n-C14:0) (EC 2.3.1.-, 2.3.1.85, 2.3.1.86), encoded by fabA [b0954] or fabZ [b0180].
- H+ + NADH + Trans-Tetradec-2-enoyl-[acyl-carrier protein] => Myristoyl-ACP (n-C14:0ACP) + NAD+ in the cytosol. Enoyl-[acyl-carrier-protein] reductase (NADH) (n-C14:0) (EC 2.3.1.-), encoded by fabI [b1288].
- H+ + Malonyl-[acyl-carrier protein] + Myristoyl-ACP (n-C14:0ACP) => 3-Oxohexadecanoyl-[acyl-carrier protein] + Acyl carrier protein + CO2 in the cytosol. 3-oxoacyl-[acyl-carrier-protein] synthase (n-C16:0) (EC 2.3.1.86), encoded by fabB [b2323] or fabF [b1095].
- 3-Oxohexadecanoyl-[acyl-carrier protein] + H+ + NADPH <=> R-3-hydroxypalmitoyl-[acyl-carrier protein] + NADP+ in the cytosol. 3-oxoacyl-[acyl-carrier-protein] reductase (n-C16:0) (EC 1.1.1.100, 2.3.1.-, 2.3.1.85), encoded by fabG [b1093].
- R-3-hydroxypalmitoyl-[acyl-carrier protein] => H2O + Trans-Hexadec-2-enoyl-[acyl-carrier protein] in the cytosol. 3-hydroxyacyl-[acyl-carrier-protein] dehydratase (n-C16:0) (EC 2.3.1.-, 2.3.1.85, 2.3.1.86), encoded by fabA [b0954] or fabZ [b0180].
- H+ + NADH + Trans-Hexadec-2-enoyl-[acyl-carrier protein] => NAD+ + Palmitoyl-ACP (n-C16:0ACP) in the cytosol. Enoyl-[acyl-carrier-protein] reductase (NADH) (n-C16:0) (EC 1.3.1.9), encoded by fabI [b1288].
- H+ + Malonyl-[acyl-carrier protein] + Palmitoyl-ACP (n-C16:0ACP) => 3-Oxooctadecanoyl-[acyl-carrier protein] + Acyl carrier protein + CO2 in the cytosol. 3-oxoacyl-[acyl-carrier-protein] synthase (n-C18:0) (EC 2.3.1.41), encoded by fabF [b1095] or fabB [b2323].
- 3-Oxooctadecanoyl-[acyl-carrier protein] + H+ + NADPH <=> (R)-3-Hydroxyoctadecanoyl-[acyl-carrier protein] + NADP+ in the cytosol. 3-oxoacyl-[acyl-carrier-protein] reductase (n-C18:0) (EC 1.1.1.100), encoded by fabG [b1093].
- (R)-3-Hydroxyoctadecanoyl-[acyl-carrier protein] => H2O + Trans-octadec-2-enoyl-[acyl-carrier protein] in the cytosol. 3-hydroxyacyl-[acyl-carrier-protein] dehydratase (n-C18:0) (EC 2.3.1.-, 4.2.1.-, 4.2.1.61), encoded by fabA [b0954] or fabZ [b0180].
- H+ + NADH + Trans-octadec-2-enoyl-[acyl-carrier protein] => NAD+ + Octadecanoyl-ACP (n-C18:0ACP) in the cytosol. Enoyl-[acyl-carrier-protein] reductase (NADH) (n-C18:0) (EC 1.3.1.9), encoded by fabI [b1288].
- H+ + NADPH + Trans-octadec-2-enoyl-[acyl-carrier protein] => NADP+ + Octadecanoyl-ACP (n-C18:0ACP) in the cytosol. Enoyl-[acyl-carrier-protein] reductase (NADPH) (n-C18:0) (EC 1.3.1.10), encoded by fabI [b1288].
- Acyl carrier protein + ATP + Tetradecanoate (n-C14:0) => AMP + Myristoyl-ACP (n-C14:0ACP) + Diphosphate in the cytosol. Acyl-[acyl-carrier-protein] synthetase (n-C14:0) (EC 6.2.1.20), encoded by acpP [b1094] and aas [b2836].
- H2O + Myristoyl-ACP (n-C14:0ACP) => Acyl carrier protein + H+ + Tetradecanoate (n-C14:0) in the cytosol. Fatty-acyl-ACP hydrolase (EC 3.1.2.14), encoded by acpH [b0404].
- Acyl carrier protein + ATP + Tetradecenoate (n-C14:1) => AMP + Diphosphate + Cis-tetradec-7-enoyl-[acyl-carrier protein] (n-C14:1) in the cytosol. Acyl-[acyl-carrier-protein] synthetase  (n-C14:1) (EC 6.2.1.20), encoded by acpP [b1094] and aas [b2836].
- H+ + Malonyl-[acyl-carrier protein] + Cis-tetradec-7-enoyl-[acyl-carrier protein] (n-C14:1) => 3-oxo-cis-palm-9-eoyl-[acyl-carrier protein] + Acyl carrier protein + CO2 in the cytosol. 3-oxoacyl-[acyl-carrier-protein] synthase (n-C16:1) (EC 2.3.1.41), encoded by fabB [b2323].
- 3-oxo-cis-palm-9-eoyl-[acyl-carrier protein] + H+ + NADPH => (R)-3-hydroxy-cis-palm-9-eoyl-[acyl-carrier protein] + NADP+ in the cytosol. 3-oxoacyl-[acyl-carrier-protein] reductase (n-C16:1) (EC 1.1.1.100), encoded by fabG [b1093].
- (R)-3-hydroxy-cis-palm-9-eoyl-[acyl-carrier protein] => H2O + Trans-3-cis-9-palmitoleoyl-[acyl-carrier protein] in the cytosol. 3-hydroxyacyl-[acyl-carrier-protein] dehydratase (n-C16:1) (EC 4.2.1.61), encoded by fabA [b0954] or fabZ [b0180].
- H+ + NADH + Trans-3-cis-9-palmitoleoyl-[acyl-carrier protein] => Cis-hexadec-9-enoyl-[acyl-carrier protein] (n-C16:1) + NAD+ in the cytosol. Enoyl-[acyl-carrier-protein] reductase (NADH) (n-C16:1) (EC 1.3.1.9), encoded by fabI [b1288].
- H+ + Cis-hexadec-9-enoyl-[acyl-carrier protein] (n-C16:1) + Malonyl-[acyl-carrier protein] => 3-oxo-cis-vacc-11-enoyl-[acyl-carrier protein] + Acyl carrier protein + CO2 in the cytosol. 3-oxoacyl-[acyl-carrier-protein] synthase (n-C18:1) (EC 2.3.1.179), encoded by fabF [b1095].
- 3-oxo-cis-vacc-11-enoyl-[acyl-carrier protein] + H+ + NADPH => (R)-3-hydroxy-cis-vacc-11-enoyl-[acyl-carrier protein] + NADP+ in the cytosol. 3-oxoacyl-[acyl-carrier-protein] reductase (n-C18:1) (EC 1.1.1.100), encoded by fabG [b1093].
- (R)-3-hydroxy-cis-vacc-11-enoyl-[acyl-carrier protein] => H2O + Trans-3-cis-11-vacceoyl-[acyl-carrier protein] in the cytosol. 3-hydroxyacyl-[acyl-carrier-protein] dehydratase (n-C18:1) (EC 4.2.1.61), encoded by fabA [b0954] or fabZ [b0180].
- H+ + NADH + Trans-3-cis-11-vacceoyl-[acyl-carrier protein] => NAD+ + Cis-octadec-11-enoyl-[acyl-carrier protein] (n-C18:1) in the cytosol. Enoyl-[acyl-carrier-protein] reductase (NADH) (n-C18:1) (EC 1.3.1.9), encoded by fabI [b1288].
- H+ + NADPH + Trans-3-cis-11-vacceoyl-[acyl-carrier protein] => NADP+ + Cis-octadec-11-enoyl-[acyl-carrier protein] (n-C18:1) in the cytosol. Enoyl-[acyl-carrier-protein] reductase (NADPH) (n-C18:1) (EC 1.3.1.10), encoded by fabI [b1288].
- Acyl carrier protein + ATP + Hexadecanoate (n-C16:0) => AMP + Palmitoyl-ACP (n-C16:0ACP) + Diphosphate in the cytosol. Acyl-[acyl-carrier-protein] synthetase  (n-C16:0) (EC 6.2.1.20), encoded by acpP [b1094] and aas [b2836].
- H2O + Palmitoyl-ACP (n-C16:0ACP) => Acyl carrier protein + H+ + Hexadecanoate (n-C16:0) in the cytosol. Fatty-acyl-ACP hydrolase (EC 3.1.2.14), encoded by acpH [b0404].
- Acyl carrier protein + ATP + Hexadecenoate (n-C16:1) => AMP + Cis-hexadec-9-enoyl-[acyl-carrier protein] (n-C16:1) + Diphosphate in the cytosol. Acyl-[acyl-carrier-protein] synthetase  (n-C16:1), encoded by aas [b2836] and acpP [b1094].
- H2O + Cis-hexadec-9-enoyl-[acyl-carrier protein] (n-C16:1) => Acyl carrier protein + H+ + Hexadecenoate (n-C16:1) in the cytosol. Fatty-acyl-ACP hydrolase (EC 3.1.2.14), encoded by acpH [b0404].
- Acyl carrier protein + ATP + Octadecenoate (n-C18:1) => AMP + Cis-octadec-11-enoyl-[acyl-carrier protein] (n-C18:1) + Diphosphate in the cytosol. Acyl-[acyl-carrier-protein] synthetase  (n-C18:1), encoded by acpP [b1094] and aas [b2836].
- Acyl carrier protein + ATP + Octadecanoate (n-C18:0) => AMP + Octadecanoyl-ACP (n-C18:0ACP) + Diphosphate in the cytosol. Acyl-[acyl-carrier-protein] synthetase  (n-C18:0) (EC 6.2.1.20), encoded by acpP [b1094] and aas [b2836].
- Acyl carrier protein + ATP + Dodecanoate (n-C12:0) => AMP + Dodecanoyl-ACP (n-C12:0ACP) + Diphosphate in the cytosol. Acyl-[acyl-carrier-protein] synthetase  (n-C12:0) (EC 6.2.1.), encoded by acpP [b1094] and aas [b2836].
- Dodecanoyl-ACP (n-C12:0ACP) + H2O => Acyl carrier protein + Dodecanoate (n-C12:0) + H+ in the cytosol. Fatty-acyl-ACP hydrolase (EC 3.1.2.21), encoded by acpH [b0404].
- Acyl carrier protein + ATP + Decanoate (n-C10:0) => AMP + Decanoyl-ACP (n-C10:0ACP) + Diphosphate in the cytosol. Acyl-[acyl-carrier-protein] synthetase  (n-C10:0) (EC 6.2.1.20), encoded by acpP [b1094] and aas [b2836].
- Decanoyl-ACP (n-C10:0ACP) + H2O => Acyl carrier protein + Decanoate (n-C10:0) + H+ in the cytosol. Fatty-acyl-ACP hydrolase (EC 3.1.2.21), encoded by acpH [b0404].
- Acyl carrier protein + ATP + Octanoate (n-C8:0) => AMP + Octanoyl-ACP (n-C8:0ACP) + Diphosphate in the cytosol. Acyl-[acyl-carrier-protein] synthetase  (n-C8:0) (EC 6.2.1.), encoded by acpP [b1094] and aas [b2836].
- H2O + Octanoyl-ACP (n-C8:0ACP) => Acyl carrier protein + H+ + Octanoate (n-C8:0) in the cytosol. Fatty-acyl-ACP hydrolase (EC 3.1.2.21), encoded by acpH [b0404].
- H+ + NADPH + Trans-3-cis-9-palmitoleoyl-[acyl-carrier protein] => Cis-hexadec-9-enoyl-[acyl-carrier protein] (n-C16:1) + NADP+ in the cytosol. Enoyl-[acyl-carrier-protein] reductase (NADPH) (n-C16:1) (EC 1.3.1.10), encoded by fabI [b1288].
- H2O + Cis-tetradec-7-enoyl-[acyl-carrier protein] (n-C14:1) => Acyl carrier protein + H+ + Tetradecenoate (n-C14:1) in the cytosol. Fatty-acyl-ACP hydrolase (EC 3.1.2.14), encoded by acpH [b0404].
- H+ + NADPH + Trans-Hexadec-2-enoyl-[acyl-carrier protein] => NADP+ + Palmitoyl-ACP (n-C16:0ACP) in the cytosol. Enoyl-[acyl-carrier-protein] reductase (NADPH) (n-C16:0) (EC 1.3.1.10), encoded by fabI [b1288].
- H+ + NADPH + Trans-Tetradec-2-enoyl-[acyl-carrier protein] => Myristoyl-ACP (n-C14:0ACP) + NADP+ in the cytosol. Enoyl-[acyl-carrier-protein] reductase (NADPH) (n-C14:0) (EC 2.3.1.86), encoded by fabI [b1288].
- H+ + NADPH + Trans-Dodec-2-enoyl-[acyl-carrier protein] => Dodecanoyl-ACP (n-C12:0ACP) + NADP+ in the cytosol. Enoyl-[acyl-carrier-protein] reductase (NADPH) (n-C12:0) (EC 2.3.1.86), encoded by fabI [b1288].
- H+ + NADPH + Trans-Dec-2-enoyl-[acyl-carrier protein] => Decanoyl-ACP (n-C10:0ACP) + NADP+ in the cytosol. Enoyl-[acyl-carrier-protein] reductase (NADPH) (n-C10:0) (EC 2.3.1.86), encoded by fabI [b1288].
- Trans-Dec-2-enoyl-[acyl-carrier protein] <=> Cis-dec-3-enoyl-[acyl-carrier protein] (n-C10:1) in the cytosol. Trans-2-decenoyl-ACP isomerase, encoded by fabA [b0954].
- Cis-dec-3-enoyl-[acyl-carrier protein] (n-C10:1) + H+ + Malonyl-[acyl-carrier protein] => 3-oxo-cis-dodec-5-enoyl-[acyl-carrier protein] + Acyl carrier protein + CO2 in the cytosol. 3-oxoacyl-[acyl-carrier-protein] synthase (n-C12:1) (EC 2.3.1.41), encoded by fabB [b2323].
- 3-oxo-cis-dodec-5-enoyl-[acyl-carrier protein] + H+ + NADPH => (R)-3-hydroxy-cis-dodec-5-enoyl-[acyl-carrier protein] + NADP+ in the cytosol. 3-oxoacyl-[acyl-carrier-protein] reductase (n-C12:1) (EC 1.1.1.100), encoded by fabG [b1093].
- (R)-3-hydroxy-cis-dodec-5-enoyl-[acyl-carrier protein] => H2O + Trans-3-cis-5-dodecenoyl-[acyl-carrier protein] in the cytosol. 3-hydroxyacyl-[acyl-carrier-protein] dehydratase (n-C12:1) (EC 4.2.1.61), encoded by fabA [b0954] or fabZ [b0180].
- H+ + NADH + Trans-3-cis-5-dodecenoyl-[acyl-carrier protein] => Cis-dodec-5-enoyl-[acyl-carrier protein] (n-C12:1) + NAD+ in the cytosol. Enoyl-[acyl-carrier-protein] reductase (NADH) (n-C12:1) (EC 1.3.1.9), encoded by fabI [b1288].
- Cis-dodec-5-enoyl-[acyl-carrier protein] (n-C12:1) + H+ + Malonyl-[acyl-carrier protein] => 3-oxo-cis-myristol-7-eoyl-[acyl-carrier protein] + Acyl carrier protein + CO2 in the cytosol. 3-oxoacyl-[acyl-carrier-protein] synthase (n-C14:1) (EC 2.3.1.41), encoded by fabB [b2323].
- 3-oxo-cis-myristol-7-eoyl-[acyl-carrier protein] + H+ + NADPH => (R)-3-hydroxy-cis-myristol-7-eoyl-[acyl-carrier protein] + NADP+ in the cytosol. 3-oxoacyl-[acyl-carrier-protein] reductase (n-C14:1) (EC 1.1.1.100), encoded by fabG [b1093].
- (R)-3-hydroxy-cis-myristol-7-eoyl-[acyl-carrier protein] => H2O + Trans-3-cis-7-myristoleoyl-[acyl-carrier protein] in the cytosol. 3-hydroxyacyl-[acyl-carrier-protein] dehydratase (n-C14:1) (EC 4.2.1.61), encoded by fabA [b0954] or fabZ [b0180].
- H+ + NADH + Trans-3-cis-7-myristoleoyl-[acyl-carrier protein] => NAD+ + Cis-tetradec-7-enoyl-[acyl-carrier protein] (n-C14:1) in the cytosol. Enoyl-[acyl-carrier-protein] reductase (NADH) (n-C14:1) (EC 1.3.1.9), encoded by fabI [b1288].
- H+ + NADPH + Trans-3-cis-7-myristoleoyl-[acyl-carrier protein] => NADP+ + Cis-tetradec-7-enoyl-[acyl-carrier protein] (n-C14:1) in the cytosol. Enoyl-[acyl-carrier-protein] reductase (NADPH) (n-C14:1) (EC 1.3.1.10), encoded by fabI [b1288].
- H+ + NADPH + Trans-3-cis-5-dodecenoyl-[acyl-carrier protein] => Cis-dodec-5-enoyl-[acyl-carrier protein] (n-C12:1) + NADP+ in the cytosol. Enoyl-[acyl-carrier-protein] reductase (NADPH) (n-C12:1) (EC 1.3.1.10), encoded by fabI [b1288].
- H+ + NADPH + Trans-Oct-2-enoyl-[acyl-carrier protein] => NADP+ + Octanoyl-ACP (n-C8:0ACP) in the cytosol. Enoyl-[acyl-carrier-protein] reductase (NADPH) (n-C8:0) (EC 2.3.1.86), encoded by fabI [b1288].
- H+ + NADPH + Trans-Hex-2-enoyl-[acyl-carrier protein] => Hexanoyl-ACP (n-C6:0ACP) + NADP+ in the cytosol. Enoyl-[acyl-carrier-protein] reductase (NADPH) (n-C6:0) (EC 2.3.1.86), encoded by fabI [b1288].
- But-2-enoyl-[acyl-carrier protein] + H+ + NADPH => Butyryl-ACP (n-C4:0ACP) + NADP+ in the cytosol. Enoyl-[acyl-carrier-protein] reductase (NADPH) (n-C4:0) (EC 2.3.1.86), encoded by fabI [b1288].
- 2 D-Alanine + ATP <=> ADP + D-Alanyl-D-alanine + H+ + Phosphate in the cytosol. D-alanine-D-alanine ligase (reversible) (EC 6.3.2.4), encoded by ddlA [b0381] or ddlB [b0092].
- D-Alanyl-D-alanine + ATP + UDP-N-acetylmuramoyl-L-alanyl-D-gamma-glutamyl-meso-2,6-diaminopimelate => ADP + H+ + Phosphate + UDP-N-acetylmuramoyl-L-alanyl-D-glutamyl-meso-2,6-diaminopimeloyl-D-alanyl-D-alanine in the cytosol. UDP-N-acetylmuramoyl-L-alanyl-D-glutamyl-meso-2,6-diaminopimeloyl-D-alanyl-D-alanine synthetase (EC 6.3.2.10), encoded by murF [b0086].
- Undecaprenyl phosphate + UDP-N-acetylmuramoyl-L-alanyl-D-glutamyl-meso-2,6-diaminopimeloyl-D-alanyl-D-alanine => Undecaprenyl-diphospho-N-acetylmuramoyl-L-alanyl-D-glutamyl-meso-2,6-diaminopimeloyl-D-alanyl-D-alanine + UMP in the cytosol. Phospho-N-acetylmuramoyl-pentapeptide-transferase (meso-2,6-diaminopimelate) (EC 2.7.8.13), encoded by mraY [b0087].
- UDP-N-acetyl-D-glucosamine + Undecaprenyl-diphospho-N-acetylmuramoyl-L-alanyl-D-glutamyl-meso-2,6-diaminopimeloyl-D-alanyl-D-alanine => H+ + Undecaprenyl-diphospho-N-acetylmuramoyl-(N-acetylglucosamine)-L-ala-D-glu-meso-2,6-diaminopimeloyl-D-ala-D-ala + UDP in the cytosol. UDP-N-acetylglucosamine-N-acetylmuramyl-(pentapeptide)pyrophosphoryl-undecaprenol N-acetylglucosamine transferase (EC 2.4.1.227), encoded by murG [b0090].
- Undecaprenyl phosphate + UDPglucose <=> Undecaprenol-diphosphate-glucose + UMP in the cytosol. Undecaprenyl-phosphate glucose phosphotransferase, encoded by wcaJ [b2047].
- Ethanolamine => Acetaldehyde + Ammonium in the cytosol. Ethanolamine ammonia-lyase (EC 4.3.1.7), encoded by eutB [b2441] and eutC [b2440].
- ATP [cytosol] + CoA [cytosol] + Decanoate (n-C10:0) [periplasm] + H+ [periplasm] => AMP [cytosol] + Decanoyl-CoA (n-C10:0CoA) [cytosol] + H+ [cytosol] + Diphosphate [cytosol]. Fatty-acid-CoA ligase (decanoate transport via vectoral Co-A coupling), encoded by fadD [b1805] or fadK [b1701].
- Decanoyl-CoA (n-C10:0CoA) + H2O => CoA + Decanoate (n-C10:0) + H+ in the cytosol. Fatty-acid-CoA thioesterase (decanoate) (EC 3.1.2.2), encoded by tesB [b0452].
- ATP [cytosol] + CoA [cytosol] + Dodecanoate (n-C12:0) [periplasm] + H+ [periplasm] => AMP [cytosol] + Dodecanoyl-CoA (n-C12:0CoA) [cytosol] + H+ [cytosol] + Diphosphate [cytosol]. Fatty-acid-CoA ligase (dodecanoate transport via vectoral Co-A coupling), encoded by fadK [b1701] or fadD [b1805].
- Dodecanoyl-CoA (n-C12:0CoA) + H2O => CoA + Dodecanoate (n-C12:0) + H+ in the cytosol. Fatty-acid-CoA thioesterase (dodecanoate) (EC 3.1.2.2), encoded by tesB [b0452].
- ATP [cytosol] + CoA [cytosol] + H+ [periplasm] + Tetradecanoate (n-C14:0) [periplasm] => AMP [cytosol] + H+ [cytosol] + Diphosphate [cytosol] + Tetradecanoyl-CoA (n-C14:0CoA) [cytosol]. Fatty-acid-CoA ligase (tetradecanoate transport via vectoral Co-A coupling), encoded by fadK [b1701] or fadD [b1805].
- H2O + Tetradecanoyl-CoA (n-C14:0CoA) => CoA + H+ + Tetradecanoate (n-C14:0) in the cytosol. Fatty-acid-CoA thioesterase (tetradecanoate) (EC 3.1.2.2), encoded by tesB [b0452].
- ATP [cytosol] + CoA [cytosol] + H+ [periplasm] + Tetradecenoate (n-C14:1) [periplasm] => AMP [cytosol] + H+ [cytosol] + Diphosphate [cytosol] + Tetradecenoyl-CoA (n-C14:1CoA) [cytosol]. Fatty-acid-CoA ligase (tetradecenoate transport via vectoral Co-A coupling), encoded by fadK [b1701] or fadD [b1805].
- H2O + Tetradecenoyl-CoA (n-C14:1CoA) => CoA + H+ + Tetradecenoate (n-C14:1) in the cytosol. Fatty-acid-CoA thioesterase (tetradecenoate), encoded by tesB [b0452].
- ATP [cytosol] + CoA [cytosol] + H+ [periplasm] + Hexadecanoate (n-C16:0) [periplasm] => AMP [cytosol] + H+ [cytosol] + Palmitoyl-CoA (n-C16:0CoA) [cytosol] + Diphosphate [cytosol]. Fatty-acid-CoA ligase (hexadecanoate transport via vectoral Co-A coupling), encoded by fadK [b1701] or fadD [b1805].
- H2O + Palmitoyl-CoA (n-C16:0CoA) => CoA + H+ + Hexadecanoate (n-C16:0) in the cytosol. Fatty-acid-CoA thioesterase (hexadecanoate) (EC 3.1.2.2, 3.1.2.22), encoded by tesB [b0452].
- ATP [cytosol] + CoA [cytosol] + H+ [periplasm] + Hexadecenoate (n-C16:1) [periplasm] => AMP [cytosol] + H+ [cytosol] + Hexadecenoyl-CoA (n-C16:1CoA) [cytosol] + Diphosphate [cytosol]. Fatty-acid-CoA ligase (hexadecenoate transport via vectoral Co-A coupling), encoded by fadD [b1805] or fadK [b1701].
- H2O + Hexadecenoyl-CoA (n-C16:1CoA) => CoA + H+ + Hexadecenoate (n-C16:1) in the cytosol. Fatty-acid-CoA thioesterase (hexadecenoate), encoded by tesB [b0452].
- ATP [cytosol] + CoA [cytosol] + H+ [periplasm] + Octadecanoate (n-C18:0) [periplasm] => AMP [cytosol] + H+ [cytosol] + Diphosphate [cytosol] + Stearoyl-CoA (n-C18:0CoA) [cytosol]. Fatty-acid-CoA ligase (octadecanoate transport via vectoral Co-A coupling), encoded by fadK [b1701] or fadD [b1805].
- H2O + Stearoyl-CoA (n-C18:0CoA) => CoA + H+ + Octadecanoate (n-C18:0) in the cytosol. Fatty-acid-CoA thioesterase (octadecanoate) (EC 3.1.2.2), encoded by tesB [b0452].
- ATP [cytosol] + CoA [cytosol] + H+ [periplasm] + Octadecenoate (n-C18:1) [periplasm] => AMP [cytosol] + H+ [cytosol] + Octadecenoyl-CoA (n-C18:1CoA) [cytosol] + Diphosphate [cytosol]. Fatty-acid-CoA ligase (octadecenoate transport via vectoral Co-A coupling), encoded by fadD [b1805] or fadK [b1701].
- H2O + Octadecenoyl-CoA (n-C18:1CoA) => CoA + H+ + Octadecenoate (n-C18:1) in the cytosol. Fatty-acid-CoA thioesterase (octadecenoate), encoded by tesB [b0452].
- ATP [cytosol] + CoA [cytosol] + H+ [periplasm] + Hexanoate (n-C6:0) [periplasm] => AMP [cytosol] + H+ [cytosol] + Hexanoyl-CoA (n-C6:0CoA) [cytosol] + Diphosphate [cytosol]. Fatty-acid-CoA ligase (hexanoate transport via vectoral Co-A coupling), encoded by fadD [b1805] or fadK [b1701].
- H2O + Hexanoyl-CoA (n-C6:0CoA) => CoA + H+ + Hexanoate (n-C6:0) in the cytosol. Fatty-acid-CoA thioesterase (hexanoate), encoded by tesB [b0452].
- ATP [cytosol] + CoA [cytosol] + H+ [periplasm] + Octanoate (n-C8:0) [periplasm] => AMP [cytosol] + H+ [cytosol] + Octanoyl-CoA (n-C8:0CoA) [cytosol] + Diphosphate [cytosol]. Fatty-acid-CoA ligase (octanoate transport via vectoral Co-A coupling), encoded by fadD [b1805] or fadK [b1701].
- H2O + Octanoyl-CoA (n-C8:0CoA) => CoA + H+ + Octanoate (n-C8:0) in the cytosol. Fatty-acid-CoA thioesterase (octanoate), encoded by tesB [b0452].
- Acetyl-CoA + D-Glucosamine 1-phosphate => N-Acetyl-D-glucosamine 1-phosphate + CoA + H+ in the cytosol. Glucosamine-1-phosphate N-acetyltransferase (EC 2.3.1.157, 2.3.1.4), encoded by glmU [b3730].
- N-Acetyl-D-glucosamine 1-phosphate + H+ + UTP => Diphosphate + UDP-N-acetyl-D-glucosamine in the cytosol. UDP-N-acetylglucosamine diphosphorylase (EC 2.7.7.23), encoded by glmU [b3730].
- UDP-N-acetyl-D-glucosamine + Undecaprenyl phosphate => UMP + Undecaprenyl diphospho N-acetyl-glucosamine in the cytosol. UDP-N-acetylglucosamine:undecaprenylphosphate N-acetylglucosamine -1-phosphate transferase, encoded by wecA [b3784].
- UDP-N-acetyl-D-mannosaminouronate + Undecaprenyl diphospho N-acetyl-glucosamine => H+ + UDP + Undecaprenyl-diphospho-N-acetylglucosamine-N-acetylmannosaminuronate in the cytosol. UDP-N-acetyl-D-mannosaminuronic acid transferase (EC 2.4.1.180), encoded by rffM [b3794].
- DTDP-4-acetamido-4,6-dideoxy-D-galactose + Undecaprenyl-diphospho-N-acetylglucosamine-N-acetylmannosaminuronate => DTDP + H+ + Undecaprenyl-diphospho N-acetylglucosamine-N-acetylmannosaminuronate-N-acetamido-4,6-dideoxy-D-galactose in the cytosol. DTDP-N-4-acetamido-4,6-dideoxy-D-galactose transferase (EC 2.4.1.325), encoded by wecF [b4481].
- Poly-?-1,6-N-acetyl-D-glucosamine + UDP <=> UDP-N-acetyl-D-glucosamine in the cytosol. Poly-?-1,6-N-acetyl-D-glucosamine synthase, encoded by pgaD [b1021] and pgaC [b1022].
- UDP-N-acetyl-D-glucosamine <=> UDP-N-acetyl-D-mannosamine in the cytosol. UDP-N-acetylglucosamine 2-epimerase (EC 5.1.3.14), encoded by wecB [b3786].
- H2O + 2 NAD+ + UDP-N-acetyl-D-mannosamine => 3 H+ + 2 NADH + UDP-N-acetyl-D-mannosaminouronate in the cytosol. UDP-N-acetyl-D-mannosamine oxidoreductase (EC 1.1.1.336), encoded by wecC [b3787].
- Phosphoenolpyruvate + UDP-N-acetyl-D-glucosamine => Phosphate + UDP-N-acetyl-3-O-(1-carboxyvinyl)-D-glucosamine in the cytosol. UDP-N-acetylglucosamine 1-carboxyvinyltransferase (EC 2.5.1.7), encoded by murA [b3189].
- 1.00073 H+ + 1.00096 NADPH + 0.00107202 O2 + UDP-N-acetyl-3-O-(1-carboxyvinyl)-D-glucosamine => 0.000843924 Hydrogen peroxide + 1.00096 NADP+ + 0.000228092 Superoxide anion + UDP-N-acetylmuramate in the cytosol. UDP-N-acetylenolpyruvoylglucosamine reductase (EC 1.3.1.98), encoded by murB [b3972].
- L-Alanine + ATP + UDP-N-acetylmuramate => ADP + H+ + Phosphate + UDP-N-acetylmuramoyl-L-alanine in the cytosol. UDP-N-acetylmuramoyl-L-alanine synthetase (EC 6.3.2.8), encoded by murC [b0091].
- ATP + D-Glutamate + UDP-N-acetylmuramoyl-L-alanine => ADP + H+ + Phosphate + UDP-N-acetylmuramoyl-L-alanyl-D-glutamate in the cytosol. UDP-N-acetylmuramoyl-L-alanyl-D-glutamate synthetase (EC 6.3.2.9), encoded by murD [b0088].
- Meso-2,6-Diaminoheptanedioate + ATP + UDP-N-acetylmuramoyl-L-alanyl-D-glutamate => ADP + H+ + Phosphate + UDP-N-acetylmuramoyl-L-alanyl-D-gamma-glutamyl-meso-2,6-diaminopimelate in the cytosol. UDP-N-acetylmuramoyl-L-alanyl-D-glutamyl-meso-2,6-diaminopimelate synthetase (EC 6.3.2.13), encoded by murE [b0085].
- DTTP + D-Glucose 1-phosphate + H+ => DTDPglucose + Diphosphate in the cytosol. Glucose-1-phosphate thymidylyltransferase (EC 2.7.7.24), encoded by rfbA [b2039] or rffH [b3789].
- DTDPglucose => DTDP-4-dehydro-6-deoxy-D-glucose + H2O in the cytosol. DTDPglucose 4,6-dehydratase (EC 4.2.1.46), encoded by rffG [b3788] or rfbB [b2041].
- DTDP-4-dehydro-6-deoxy-D-glucose + L-Glutamate => 2-Oxoglutarate + DTDP-4-amino-4,6-dideoxy-D-galactose in the cytosol. DTDP-4-amino-4,6-dideoxy-D-glucose transaminase (EC 2.6.1.59), encoded by wecE [b3791].
- Acetyl-CoA + DTDP-4-amino-4,6-dideoxy-D-galactose => CoA + DTDP-4-acetamido-4,6-dideoxy-D-galactose + H+ in the cytosol. DTDP-4-amino-4,6-dideoxy-D-glucose acetyltransferase (EC 2.3.1.210), encoded by rffC [b3790].
- DTDP-4-dehydro-6-deoxy-D-glucose => DTDP-4-dehydro-6-deoxy-L-mannose in the cytosol. DTDP-4-dehydrorhamnose 3,5-epimerase (EC 5.1.3.13), encoded by rfbC [b2038].
- DTDP-4-dehydro-6-deoxy-L-mannose + H+ + NADPH => DTDP-L-rhamnose + NADP+ in the cytosol. DTDP-4-dehydrorhamnose reductase (EC 1.1.1.133), encoded by rfbD [b2040].
- D-Glucose 1-phosphate + H+ + UTP => Diphosphate + UDPglucose in the cytosol. UTP-glucose-1-phosphate uridylyltransferase (irreversible) (EC 2.7.7.64, 2.7.7.9), encoded by galU [b1236].
- H2O + 2 NAD+ + UDPglucose => 3 H+ + 2 NADH + UDP-D-glucuronate in the cytosol. UDPglucose 6-dehydrogenase (EC 1.1.1.22), encoded by ugd [b2028].
- D-Fructose 6-phosphate + L-Glutamine => D-Glucosamine 6-phosphate + L-Glutamate in the cytosol. Glutamine-fructose-6-phosphate transaminase (EC 2.6.1.16), encoded by glmS [b3729].
- D-Glucosamine 1-phosphate <=> D-Glucosamine 6-phosphate in the cytosol. Phosphoglucosamine mutase (EC 5.4.2.10), encoded by glmM [b3176].
- D-Glutamate <=> L-Glutamate in the cytosol. Glutamate racemase (EC 5.1.1.3), encoded by murI [b3967].
- 4-Deoxy-L-threo-5-hexosulose uronate => 2,5-Diketo-3-deoxy-D-gluconate in the cytosol. 5-keto-4-deoxyuronate isomerase, encoded by kduI [b2843].
- H2O + 1D-myo-Inositol 1-phosphate => Myo-Inositol + Phosphate in the cytosol. Myo-inositol 1-phosphatase (EC 3.1.3.25), encoded by suhB [b2533].
- H2O + Undecaprenyl diphosphate => H+ + Phosphate + Undecaprenyl phosphate in the cytosol. Undecaprenyl-diphosphatase, encoded by ybjG [b0841] or pgpB [b1278] or bacA [b3057].
- H2O + Undecaprenyl diphosphate => H+ + Phosphate + Undecaprenyl phosphate in the periplasm. Undecaprenyl-diphosphatase (periplasm), encoded by pgpB [b1278] or bacA [b3057] or ybjG [b0841].
- 0.000897516 FADH2 + 0.00105666 O2 + UDPgalactose => 0.000897516 FAD + 0.000738371 Hydrogen peroxide + 0.00031829 H+ + 0.00031829 Superoxide anion + UDP-D-galacto-1,4-furanose in the cytosol. UDPgalactopyranose mutase (EC 5.4.99.9), encoded by glf [b2036].
- H2O + Isoprimeverose => D-Glucose + D-Xylose in the cytosol. ?-D-xyloside xylohydrolase, encoded by yicI [b3656].
- GDP-4-dehydro-6-deoxy-D-mannose => GDP-4-oxo-L-fucose in the cytosol. GDP-4-dehydro-6-deoxy-D-mannose epimerase (EC 5), encoded by fcl [b2052].
- GDP-4-oxo-L-fucose + H+ + NADPH => GDP-L-fucose + NADP+ in the cytosol. GDP-4-oxo-L-fucose reductase (EC 1.1.1.271), encoded by fcl [b2052].
- GDP-D-mannose + H2O => GDP + H+ + D-Mannose in the cytosol. GDP-mannose mannosyl hydrolase, encoded by gmm [b2051].
- GDP-D-mannose + H2O => GMP + 2 H+ + D-Mannose 1-phosphate in the cytosol. GDP-mannose phyrophosphatase (EC 3.6.1.-, 3.6.1.21), encoded by nudK [b2467].
- GDP + H+ + D-Mannose 1-phosphate => GDP-D-mannose + Phosphate in the cytosol. Mannose-1-phosphate guanylyltransferase (GDP) (EC 2.7.7.22), encoded by cpsB [b2049].
- GDP-D-mannose => GDP-4-dehydro-6-deoxy-D-mannose + H2O in the cytosol. GDP-D-mannose dehydratase (EC 4.2.1.47), encoded by gmd [b2053].

Genes: fabA, fabZ, fabG, fabB, fabF, acpP, aas, wecF, wecA, rffM, ddlA, ddlB, fabI, eutB, eutC, acpH, tesB, fadD, fadK, glmU, rfbA, rffH, galU, fcl, gmm, nudK, glmS, murI, gmd, kduI, cpsB, suhB, mraY, glmM, pgaD, pgaC, rffC, wecE, rfbC, rfbD, rffG, rfbB, murE, wecC, wecB, murA, murG, murD, murC, murB, ybjG, pgpB, bacA, glf, ugd, wcaJ, murF, yicI